Model exported by TranSyT software (ecunha1996/transyt_paper): Transport (part 3 of 14)
Organism: an organism or community that the file does not name
2182 reactions and 131 genes.
The model file names no subsystems; reactions are grouped by the subsystem or pathway that their identifiers have in BiGG, VMH, KEGG or MetaCyc, so a group may be only a fragment of its pathway.

- H2O [internal] + Adenosine 5'-triphosphate [internal] + 1-Hexadecanoyl-2-(9Z-octadecenoyl)-sn-glycero-3-phosphoserine [internal] + H+ [external] -> H+ [internal] + adenosine 5'-diphosphate [internal] + Phosphoric acid [internal] + 1-Hexadecanoyl-2-(9Z-octadecenoyl)-sn-glycero-3-phosphoserine [external]. TZ3101421, encoded by OSTLU_49740.
- Triphosphoric acid [internal] <-> Triphosphoric acid [external]. TR0000421, encoded by OSTLU_28169 or OSTLU_48839 or OSTLU_119566 or OSTLU_33009 or OSTLU_31330.
- boric acid [internal] <-> boric acid [external]. TR0009225, encoded by OSTLU_28169 or OSTLU_48839 or OSTLU_119566 or OSTLU_33009 or OSTLU_31330.
- Elongation factor 2 diphthamide [external] + H+ [external] -> H+ [internal] + Elongation factor 2 diphthamide [internal]. TO1011953, encoded by OSTLU_43398.
- H2O [internal] + Adenosine 5'-triphosphate [internal] + Indometacin [internal] -> Indometacin [external] + adenosine 5'-diphosphate [internal] + Phosphoric acid [internal]. TI3002059, encoded by OSTLU_35503.
- Galactocerebroside [external] <-> Galactocerebroside [internal]. TR0001743, encoded by OSTLU_24859.
- O-Succinyl-L-homoserine [external] + H+ [external] -> H+ [internal] + O-Succinyl-L-homoserine [internal]. TO1000822, encoded by OSTLU_43398.
- H2O [internal] + Adenosine 5'-triphosphate [internal] + probenecid [internal] -> adenosine 5'-diphosphate [internal] + Phosphoric acid [internal] + probenecid [external]. TI3002060, encoded by OSTLU_35503.
- H2O [internal] + PtCl2(NH3)2 [internal] + Adenosine 5'-triphosphate [internal] -> PtCl2(NH3)2 [external] + adenosine 5'-diphosphate [internal] + Phosphoric acid [internal]. TI3002061, encoded by OSTLU_35503.
- OH- [internal] <-> OH- [external]. TR0000001, encoded by OSTLU_28169 or OSTLU_48839 or OSTLU_119566 or OSTLU_33009 or OSTLU_31330.
- diphosphate [external] + OH- [external] + H+ [external] -> H+ [internal] + 2 Phosphoric acid [internal]. TO9900001, encoded by OSTLU_31307 or OSTLU_39838 or OSTLU_48479.
- glcbeta1->3acyl2gro [external] <-> glcbeta1->3acyl2gro [internal]. TR0012452, encoded by OSTLU_24859.
- l-phenylglycine [external] + H+ [external] -> l-phenylglycine [internal] + H+ [internal]. TO1019887, encoded by OSTLU_43398.
- 3-aminoisobutanoate [external] + H+ [external] -> H+ [internal] + 3-aminoisobutanoate [internal]. TO1003063, encoded by OSTLU_43398.
- d-fructose 1-phosphate [internal] + H+ [external] -> d-fructose 1-phosphate [external] + H+ [internal]. TI2000802, encoded by OSTLU_30179.
- L-Fuculose 1-phosphate [internal] + H+ [external] -> L-Fuculose 1-phosphate [external] + H+ [internal]. TI2000806, encoded by OSTLU_30179.
- d-tagatose 6-phosphate [internal] + H+ [external] -> H+ [internal] + d-tagatose 6-phosphate [external]. TI2000805, encoded by OSTLU_30179.
- uracil [external] + H+ [external] -> uracil [internal] + H+ [internal]. TO1000092, encoded by OSTLU_49824.
- nomega,nomega-dimethyl-l-arginine [external] + H+ [external] -> H+ [internal] + nomega,nomega-dimethyl-l-arginine [internal]. TO1002279, encoded by OSTLU_43398.
- L-2-Amino-3-mercaptopropionic acid [external] + H+ [external] -> L-2-Amino-3-mercaptopropionic acid [internal] + H+ [internal]. TO1000084, encoded by OSTLU_43398.
- beta-alanine [external] + H+ [external] -> beta-alanine [internal] + H+ [internal]. TO1000085, encoded by OSTLU_43398.
- D-Glycerate 2-phosphate [internal] + H+ [external] <-> D-Glycerate 2-phosphate [external] + H+ [internal]. TR2000482, encoded by OSTLU_18149.
- diphosphate [internal] <-> diphosphate [external]. TR0000012, encoded by OSTLU_28169 or OSTLU_48839 or OSTLU_119566 or OSTLU_33009 or OSTLU_31330.
- s-adenosylhomocysteine [external] <-> s-adenosylhomocysteine [internal]. TR0000019, encoded by OSTLU_28664.
- s-adenosylhomocysteine [external] + s-adenosyl-l-methionine [internal] <-> s-adenosylhomocysteine [internal] + s-adenosyl-l-methionine [external]. TR2918360, encoded by OSTLU_39985.
- s-adenosyl-l-methionine [external] <-> s-adenosyl-l-methionine [internal]. TR0000017, encoded by OSTLU_28664.
- s-adenosyl-l-methionine [external] + H+ [external] -> s-adenosyl-l-methionine [internal] + H+ [internal]. TO1000017, encoded by OSTLU_43398 or OSTLU_35682.
- Hydrogen sulfite [internal] <-> Hydrogen sulfite [external]. TR0000081, encoded by OSTLU_28169 or OSTLU_48839 or OSTLU_119566 or OSTLU_33009 or OSTLU_31330.
- Sr2 [external] -> Sr2 [internal]. TO0009695, encoded by OSTLU_26149.
- L-Glutamine [external] + H+ [external] -> H+ [internal] + L-Glutamine [internal]. TO1000053, encoded by OSTLU_43398.
- serine [external] + H+ [external] -> H+ [internal] + serine [internal]. TO1000054, encoded by OSTLU_43398.
- L-Arginine [external] + H+ [external] -> L-Arginine [internal] + H+ [internal]. TO1000051, encoded by OSTLU_43398.
- udpglucose [internal] + H+ [external] <-> H+ [internal] + udpglucose [external]. TR2000026, encoded by OSTLU_37524 or OSTLU_29277.
- nitrite [internal] <-> nitrite [external]. TR0000075, encoded by OSTLU_28169 or OSTLU_48839 or OSTLU_119566 or OSTLU_33009 or OSTLU_31330.
- 2-Aminosuccinic acid [external] + H+ [external] -> 2-Aminosuccinic acid [internal] + H+ [internal]. TO1000041, encoded by OSTLU_43398.
- 1,2-Diacyl-3-(6-sulfo-alpha-D-quinovosyl)-sn-glycerol [internal] <-> 1,2-Diacyl-3-(6-sulfo-alpha-D-quinovosyl)-sn-glycerol [external]. TR0014231, encoded by OSTLU_24859.
- n-carbamoyl-d-amino acid [external] + H+ [external] -> H+ [internal] + n-carbamoyl-d-amino acid [internal]. TO1003101, encoded by OSTLU_43398.
- (s)-alpha-amino-beta-phenylpropionic acid [external] + H+ [external] -> H+ [internal] + (s)-alpha-amino-beta-phenylpropionic acid [internal]. TO1000066, encoded by OSTLU_43398.
- (S)-2,5-Diaminopentanoic acid [external] + H+ [external] -> H+ [internal] + (S)-2,5-Diaminopentanoic acid [internal]. TO1000064, encoded by OSTLU_43398.
- l-tryptophan [external] + H+ [external] -> H+ [internal] + l-tryptophan [internal]. TO1000065, encoded by OSTLU_43398.
- L-Methionine [external] + H+ [external] -> H+ [internal] + L-Methionine [internal]. TO1000060, encoded by OSTLU_43398.
- udp-n-acetylglucosamine [internal] + H+ [external] <-> udp-n-acetylglucosamine [external] + H+ [internal]. TR2000037, encoded by OSTLU_33748 or OSTLU_51835.
- Tyrosine [external] + H+ [external] -> H+ [internal] + Tyrosine [internal]. TO1000069, encoded by OSTLU_43398.
- Phosphoenolpyruvic acid [internal] + H+ [external] <-> H+ [internal] + Phosphoenolpyruvic acid [external]. TR2000061, encoded by OSTLU_4751 or OSTLU_18149 or OSTLU_49715.
- 3-amino-3-(4-hydroxyphenyl)propanoate [external] + H+ [external] -> 3-amino-3-(4-hydroxyphenyl)propanoate [internal] + H+ [internal]. TO1002674, encoded by OSTLU_43398.
- s-adenosylhomocysteine [external] + H+ [external] -> s-adenosylhomocysteine [internal] + H+ [internal]. TO1000019, encoded by OSTLU_43398.
- H2O [internal] + Adenosine 5'-triphosphate [internal] + Imidacloprid [internal] -> adenosine 5'-diphosphate [internal] + Phosphoric acid [internal] + Imidacloprid [external]. TI3001658, encoded by OSTLU_35503.
- H2O [internal] + Adenosine 5'-triphosphate [internal] + Chlorpyrifos [internal] -> adenosine 5'-diphosphate [internal] + Chlorpyrifos [external] + Phosphoric acid [internal]. TI3001659, encoded by OSTLU_35503.
- Aminoacetic acid [external] + H+ [external] -> Aminoacetic acid [internal] + H+ [internal]. TO1000033, encoded by OSTLU_43398.
- N-Acetyl-L-phenylalanine [external] + H+ [external] -> H+ [internal] + N-Acetyl-L-phenylalanine [internal]. TO1002218, encoded by OSTLU_43398.
- H+ [external] + lysine acid [external] -> H+ [internal] + lysine acid [internal]. TO1000039, encoded by OSTLU_43398.
- L-alpha-Alanine [external] + H+ [external] -> L-alpha-Alanine [internal] + H+ [internal]. TO1000035, encoded by OSTLU_43398.
- adenosylcob(iii)alamin [internal] + H2O [internal] + Adenosine 5'-triphosphate [internal] -> adenosine 5'-diphosphate [internal] + Phosphoric acid [internal] + adenosylcob(iii)alamin [external]. TI3001649, encoded by OSTLU_35503.
- H2O [internal] + Adenosine 5'-triphosphate [internal] + Cobalamin (III) [internal] -> Cobalamin (III) [external] + adenosine 5'-diphosphate [internal] + Phosphoric acid [internal]. TI3001645, encoded by OSTLU_35503.
- H2O [internal] + Adenosine 5'-triphosphate [internal] + Methylcobalamin [internal] -> Methylcobalamin [external] + adenosine 5'-diphosphate [internal] + Phosphoric acid [internal]. TI3001646, encoded by OSTLU_35503.
- H2O [internal] + Adenosine 5'-triphosphate [internal] + aquacob(iii)alamin [internal] -> adenosine 5'-diphosphate [internal] + Phosphoric acid [internal] + aquacob(iii)alamin [external]. TI3001647, encoded by OSTLU_35503.
- H2O [internal] + Adenosine 5'-triphosphate [internal] + cob(i)alamin [internal] -> adenosine 5'-diphosphate [internal] + Phosphoric acid [internal] + cob(i)alamin [external]. TI3001648, encoded by OSTLU_35503.
- H2O [internal] + Cob(II)alamin [internal] + Adenosine 5'-triphosphate [internal] -> Cob(II)alamin [external] + adenosine 5'-diphosphate [internal] + Phosphoric acid [internal]. TI3001643, encoded by OSTLU_35503.
- H2O [internal] + Adenosine 5'-triphosphate [internal] + Cyanocob(III)alamin [internal] -> Cyanocob(III)alamin [external] + adenosine 5'-diphosphate [internal] + Phosphoric acid [internal]. TI3001644, encoded by OSTLU_35503.
- L-Glutamic acid [external] + H+ [external] -> L-Glutamic acid [internal] + H+ [internal]. TO1000023, encoded by OSTLU_43398.
- L-4-Hydroxyglutamate semialdehyde [external] + H+ [external] -> L-4-Hydroxyglutamate semialdehyde [internal] + H+ [internal]. TO1003530, encoded by OSTLU_43398.
- D-4-Hydroxyphenylglycine [external] + H+ [external] -> D-4-Hydroxyphenylglycine [internal] + H+ [internal]. TO1002202, encoded by OSTLU_43398.
- H2O [internal] + Adenosine 5'-triphosphate [internal] + Isopimaradienol [internal] -> Isopimaradienol [external] + adenosine 5'-diphosphate [internal] + Phosphoric acid [internal]. TI3001679, encoded by OSTLU_35308.
- H2O [internal] + Adenosine 5'-triphosphate [internal] + Copalyl diphosphate [internal] -> adenosine 5'-diphosphate [internal] + Phosphoric acid [internal] + Copalyl diphosphate [external]. TI3001675, encoded by OSTLU_35308.
- H2O [internal] + Neoabietinol [internal] + Adenosine 5'-triphosphate [internal] -> adenosine 5'-diphosphate [internal] + Neoabietinol [external] + Phosphoric acid [internal]. TI3001681, encoded by OSTLU_35308.
- gibberellin a34-catabolite [internal] + H2O [internal] + Adenosine 5'-triphosphate [internal] -> gibberellin a34-catabolite [external] + adenosine 5'-diphosphate [internal] + Phosphoric acid [internal]. TI3001683, encoded by OSTLU_35308.
- H2O [internal] + Casbene [internal] + Adenosine 5'-triphosphate [internal] -> Casbene [external] + adenosine 5'-diphosphate [internal] + Phosphoric acid [internal]. TI3001684, encoded by OSTLU_35308.
- H2O [internal] + Chlormethine [internal] + Adenosine 5'-triphosphate [internal] -> Chlormethine [external] + adenosine 5'-diphosphate [internal] + Phosphoric acid [internal]. TI3001667, encoded by OSTLU_35503.
- H2O [internal] + Mustard gas [internal] + Adenosine 5'-triphosphate [internal] -> Mustard gas [external] + adenosine 5'-diphosphate [internal] + Phosphoric acid [internal]. TI3001665, encoded by OSTLU_35503.
- H2O [internal] + orthoarsenic acid [internal] + Adenosine 5'-triphosphate [internal] -> adenosine 5'-diphosphate [internal] + Phosphoric acid [internal] + orthoarsenic acid [external]. TI3001666, encoded by OSTLU_35503.
- n6-methyl-l-lysine [external] + H+ [external] -> H+ [internal] + n6-methyl-l-lysine [internal]. TO1001771, encoded by OSTLU_43398.
- H2O [internal] + gibberellin a37 open lactone [internal] + Adenosine 5'-triphosphate [internal] -> adenosine 5'-diphosphate [internal] + gibberellin a37 open lactone [external] + Phosphoric acid [internal]. TI3001671, encoded by OSTLU_35308.
- N6-Acetyl-L-lysine [external] + H+ [external] -> H+ [internal] + N6-Acetyl-L-lysine [internal]. TO1001770, encoded by OSTLU_43398.
- H2O [internal] + Abietic acid [internal] + Adenosine 5'-triphosphate [internal] -> Abietic acid [external] + adenosine 5'-diphosphate [internal] + Phosphoric acid [internal]. TI3001673, encoded by OSTLU_35308.
- homoarginine [external] + H+ [external] -> homoarginine [internal] + H+ [internal]. TO1001319, encoded by OSTLU_43398.
- 1-Deoxy-D-threo-hexo-2,5-diulose 6-phosphate [internal] + H+ [external] -> 1-Deoxy-D-threo-hexo-2,5-diulose 6-phosphate [external] + H+ [internal]. TI2015853, encoded by OSTLU_30179.
- H2O [internal] + palustradienol [internal] + Adenosine 5'-triphosphate [internal] -> palustradienol [external] + adenosine 5'-diphosphate [internal] + Phosphoric acid [internal]. TI3001698, encoded by OSTLU_35308.
- H2O [internal] + Gibberellin A24 [internal] + Adenosine 5'-triphosphate [internal] -> Gibberellin A24 [external] + adenosine 5'-diphosphate [internal] + Phosphoric acid [internal]. TI3001699, encoded by OSTLU_35308.
- D-Asparagine [external] + H+ [external] -> H+ [internal] + D-Asparagine [internal]. TO1001308, encoded by OSTLU_43398.
- H2O [internal] + levopimarinol [internal] + Adenosine 5'-triphosphate [internal] -> levopimarinol [external] + adenosine 5'-diphosphate [internal] + Phosphoric acid [internal]. TI3001689, encoded by OSTLU_35308.
- H2O [internal] + Gibberellin A36 [internal] + Adenosine 5'-triphosphate [internal] -> Gibberellin A36 [external] + adenosine 5'-diphosphate [internal] + Phosphoric acid [internal]. TI3001685, encoded by OSTLU_35308.
- H2O [internal] + Isopimaradienal [internal] + Adenosine 5'-triphosphate [internal] -> Isopimaradienal [external] + adenosine 5'-diphosphate [internal] + Phosphoric acid [internal]. TI3001686, encoded by OSTLU_35308.
- H2O [internal] + ent-pimara-8(14),15-diene [internal] + Adenosine 5'-triphosphate [internal] -> ent-pimara-8(14),15-diene [external] + adenosine 5'-diphosphate [internal] + Phosphoric acid [internal]. TI3001687, encoded by OSTLU_35308.
- H2O [internal] + Terpentetriene [internal] + Adenosine 5'-triphosphate [internal] -> Terpentetriene [external] + adenosine 5'-diphosphate [internal] + Phosphoric acid [internal]. TI3001688, encoded by OSTLU_35308.
- H2O [internal] + Adenosine 5'-triphosphate [internal] + fusicoccin h [internal] -> fusicoccin h [external] + adenosine 5'-diphosphate [internal] + Phosphoric acid [internal]. TI3001693, encoded by OSTLU_35308.
- H2O [internal] + ent-Kaur-16-en-19-oate [internal] + Adenosine 5'-triphosphate [internal] -> ent-Kaur-16-en-19-oate [external] + adenosine 5'-diphosphate [internal] + Phosphoric acid [internal]. TI3001694, encoded by OSTLU_35308.
- hypophosphorous acid [internal] <-> hypophosphorous acid [external]. TR0003166, encoded by OSTLU_28169 or OSTLU_48839 or OSTLU_119566 or OSTLU_33009 or OSTLU_31330.
- H2O [internal] + aphidicolan-16beta-ol [internal] + Adenosine 5'-triphosphate [internal] -> aphidicolan-16beta-ol [external] + adenosine 5'-diphosphate [internal] + Phosphoric acid [internal]. TI3001690, encoded by OSTLU_35308.
- H2O [internal] + Adenosine 5'-triphosphate [internal] + Gibberellin A19 [internal] -> Gibberellin A19 [external] + adenosine 5'-diphosphate [internal] + Phosphoric acid [internal]. TI3001691, encoded by OSTLU_35308.
- 3-Sulphino-L-alanine [external] + H+ [external] -> H+ [internal] + 3-Sulphino-L-alanine [internal]. TO1000467, encoded by OSTLU_43398.
- 3-(3,4-dihydroxypyridin-1-yl)-l-alanine [external] + H+ [external] -> 3-(3,4-dihydroxypyridin-1-yl)-l-alanine [internal] + H+ [internal]. TO1002715, encoded by OSTLU_43398.
- Peroxynitrite [internal] <-> Peroxynitrite [external]. TR0017155, encoded by OSTLU_28169 or OSTLU_48839 or OSTLU_119566 or OSTLU_33009 or OSTLU_31330.
- meso-Diaminoheptanedioate [external] + H+ [external] -> meso-Diaminoheptanedioate [internal] + H+ [internal]. TO1000516, encoded by OSTLU_43398.
- L-Ascorbate 6-phosphate [internal] + H+ [external] -> H+ [internal] + L-Ascorbate 6-phosphate [external]. TI2014905, encoded by OSTLU_30179.
- D-Lysine [external] + H+ [external] -> H+ [internal] + D-Lysine [internal]. TO1000549, encoded by OSTLU_43398.
- D-Serine [external] + H+ [external] -> H+ [internal] + D-Serine [internal]. TO1000550, encoded by OSTLU_43398.
- D-Amino acid [external] + H+ [external] -> D-Amino acid [internal] + H+ [internal]. TO1011673, encoded by OSTLU_43398.
- Trimethylammonioacetate [external] + H+ [external] -> Trimethylammonioacetate [internal] + H+ [internal]. TO1000540, encoded by OSTLU_33799 or OSTLU_1494.
- l-2-amino acid [external] + H+ [external] -> l-2-amino acid [internal] + H+ [internal]. TO1011623, encoded by OSTLU_43398.
- Amino acid [external] + H+ [external] -> H+ [internal] + Amino acid [internal]. TO1011612, encoded by OSTLU_43398.
- LL-2,6-Diaminopimelate [external] + H+ [external] -> LL-2,6-Diaminopimelate [internal] + H+ [internal]. TO1000504, encoded by OSTLU_43398.
- 3-Hydroxy-N6,N6,N6-trimethyl-L-lysine [external] + H+ [external] -> H+ [internal] + 3-Hydroxy-N6,N6,N6-trimethyl-L-lysine [internal]. TO1000923, encoded by OSTLU_43398.
- 1,2-diacylglycerol [external] <-> 1,2-diacylglycerol [internal]. TR0011423, encoded by OSTLU_24859.
- trimetaphosphoric acid [internal] <-> trimetaphosphoric acid [external]. TR0001622, encoded by OSTLU_28169 or OSTLU_48839 or OSTLU_119566 or OSTLU_33009 or OSTLU_31330.
- diphosphate [internal] + OH- [internal] -> 2 Phosphoric acid [internal] + H+ [external]. TI9900050, encoded by OSTLU_39838.
- DL-Formylisoglutamine [external] + H+ [external] -> H+ [internal] + DL-Formylisoglutamine [internal]. TO1016473, encoded by OSTLU_43398.
- 4,5-Diamino-5-oxopentanoic acid [external] + H+ [external] -> 4,5-Diamino-5-oxopentanoic acid [internal] + H+ [internal]. TO1016472, encoded by OSTLU_43398.
- Nicotianamine [external] + H+ [external] -> H+ [internal] + Nicotianamine [internal]. TO1003158, encoded by OSTLU_43398.
- 1-Aminocyclopropane-1-carboxylic acid [external] + H+ [external] -> H+ [internal] + 1-Aminocyclopropane-1-carboxylic acid [internal]. TO1000909, encoded by OSTLU_43398.
- s-allyl-l-cysteine [external] + H+ [external] -> H+ [internal] + s-allyl-l-cysteine [internal]. TO1016556, encoded by OSTLU_43398.
- L-Homomethionine [external] + H+ [external] -> H+ [internal] + L-Homomethionine [internal]. TO1017403, encoded by OSTLU_43398.
- H2O [internal] + Adenosine 5'-triphosphate [internal] + beta-phellandrene [internal] -> beta-phellandrene [external] + adenosine 5'-diphosphate [internal] + Phosphoric acid [internal]. TI3001917, encoded by OSTLU_35308.
- H2O [internal] + Adenosine 5'-triphosphate [internal] + alpha-Guaiene [internal] -> alpha-Guaiene [external] + adenosine 5'-diphosphate [internal] + Phosphoric acid [internal]. TI3001919, encoded by OSTLU_35308.
- H2O [internal] + Adenosine 5'-triphosphate [internal] + (+)-beta-Phellandrene [internal] -> adenosine 5'-diphosphate [internal] + Phosphoric acid [internal] + (+)-beta-Phellandrene [external]. TI3001914, encoded by OSTLU_35308.
- H2O [internal] + Adenosine 5'-triphosphate [internal] + Cyperene [internal] -> Cyperene [external] + adenosine 5'-diphosphate [internal] + Phosphoric acid [internal]. TI3001915, encoded by OSTLU_35308.
- H2O [internal] + Adenosine 5'-triphosphate [internal] + (2Z,6Z,10Z,14Z,18Z,22Z,26Z,30Z,34E)-Decaprenyl diphosphate [internal] -> (2Z,6Z,10Z,14Z,18Z,22Z,26Z,30Z,34E)-Decaprenyl diphosphate [external] + adenosine 5'-diphosphate [internal] + Phosphoric acid [internal]. TI3001916, encoded by OSTLU_35308.
- H2O [internal] + Adenosine 5'-triphosphate [internal] + (-)-7-epi-alpha-Selinene [internal] -> (-)-7-epi-alpha-Selinene [external] + adenosine 5'-diphosphate [internal] + Phosphoric acid [internal]. TI3001910, encoded by OSTLU_35308.
- H2O [internal] + Adenosine 5'-triphosphate [internal] + (E)-gamma-Bisabolene [internal] -> (E)-gamma-Bisabolene [external] + adenosine 5'-diphosphate [internal] + Phosphoric acid [internal]. TI3001911, encoded by OSTLU_35308.
- H2O [internal] + Adenosine 5'-triphosphate [internal] + (-)-Premnaspirodiene [internal] -> adenosine 5'-diphosphate [internal] + (-)-Premnaspirodiene [external] + Phosphoric acid [internal]. TI3001912, encoded by OSTLU_35308.
- L-Dihomomethionine [external] + H+ [external] -> L-Dihomomethionine [internal] + H+ [internal]. TO1017407, encoded by OSTLU_43398.
- H2O [internal] + Adenosine 5'-triphosphate [internal] + alpha-ylangene [internal] -> alpha-ylangene [external] + adenosine 5'-diphosphate [internal] + Phosphoric acid [internal]. TI3001907, encoded by OSTLU_35308.
- H2O [internal] + Adenosine 5'-triphosphate [internal] + Pentalenene [internal] -> Pentalenene [external] + adenosine 5'-diphosphate [internal] + Phosphoric acid [internal]. TI3001908, encoded by OSTLU_35308.
- H2O [internal] + beta-Cubebene [internal] + Adenosine 5'-triphosphate [internal] -> beta-Cubebene [external] + adenosine 5'-diphosphate [internal] + Phosphoric acid [internal]. TI3001903, encoded by OSTLU_35308.
- H2O [internal] + Adenosine 5'-triphosphate [internal] + Amorpha-4,11-diene [internal] -> adenosine 5'-diphosphate [internal] + Phosphoric acid [internal] + Amorpha-4,11-diene [external]. TI3001905, encoded by OSTLU_35308.
- H2O [internal] + Nootkatone [internal] + Adenosine 5'-triphosphate [internal] -> Nootkatone [external] + adenosine 5'-diphosphate [internal] + Phosphoric acid [internal]. TI3001900, encoded by OSTLU_35308.
- 1,2-diacyl-3-beta-d-galactosyl-sn-glycerol [external] <-> 1,2-diacyl-3-beta-d-galactosyl-sn-glycerol [internal]. TR0012371, encoded by OSTLU_24859.
- l-homophenylalanine [external] + H+ [external] -> l-homophenylalanine [internal] + H+ [internal]. TO1017425, encoded by OSTLU_43398.
- H2O [internal] + Adenosine 5'-triphosphate [internal] + alpha-bulnesene [internal] -> adenosine 5'-diphosphate [internal] + Phosphoric acid [internal] + alpha-bulnesene [external]. TI3001939, encoded by OSTLU_35308.
- L-Hexahomomethionine [external] + H+ [external] -> H+ [internal] + L-Hexahomomethionine [internal]. TO1017423, encoded by OSTLU_43398.
- H2O [internal] + abscisic alcohol [internal] + Adenosine 5'-triphosphate [internal] -> abscisic alcohol [external] + adenosine 5'-diphosphate [internal] + Phosphoric acid [internal]. TI3001938, encoded by OSTLU_35308.
- H2O [internal] + Ledol [internal] + Adenosine 5'-triphosphate [internal] -> adenosine 5'-diphosphate [internal] + Phosphoric acid [internal] + Ledol [external]. TI3001934, encoded by OSTLU_35308.
- Trihomomethionine [external] + H+ [external] -> H+ [internal] + Trihomomethionine [internal]. TO1017411, encoded by OSTLU_43398.
- Zerumbone [internal] + H2O [internal] + Adenosine 5'-triphosphate [internal] -> Zerumbone [external] + adenosine 5'-diphosphate [internal] + Phosphoric acid [internal]. TI3001926, encoded by OSTLU_35308.
- H2O [internal] + Adenosine 5'-triphosphate [internal] + 10-epi-gamma-Eudesmol [internal] -> adenosine 5'-diphosphate [internal] + 10-epi-gamma-Eudesmol [external] + Phosphoric acid [internal]. TI3001922, encoded by OSTLU_35308.
- l-pentahomomethionine [external] + H+ [external] -> l-pentahomomethionine [internal] + H+ [internal]. TO1017419, encoded by OSTLU_43398.
- H2O [internal] + beta-eudesmol [internal] + Adenosine 5'-triphosphate [internal] -> beta-eudesmol [external] + adenosine 5'-diphosphate [internal] + Phosphoric acid [internal]. TI3001923, encoded by OSTLU_35308.
- Tetrahomomethionine [external] + H+ [external] -> H+ [internal] + Tetrahomomethionine [internal]. TO1017415, encoded by OSTLU_43398.
- d-fructose 1,6-bisphosphate [internal] + H+ [external] -> H+ [internal] + d-fructose 1,6-bisphosphate [external]. TI2000290, encoded by OSTLU_30179.
- H2O [internal] + Adenosine 5'-triphosphate [internal] + zingiberene [internal] -> adenosine 5'-diphosphate [internal] + Phosphoric acid [internal] + zingiberene [external]. TI3001958, encoded by OSTLU_35308.
- H2O [internal] + Adenosine 5'-triphosphate [internal] + patchouli alcohol [internal] -> adenosine 5'-diphosphate [internal] + Phosphoric acid [internal] + patchouli alcohol [external]. TI3001959, encoded by OSTLU_35308.
- H2O [internal] + Adenosine 5'-triphosphate [internal] + (+)-alpha-Santalene [internal] -> (+)-alpha-Santalene [external] + adenosine 5'-diphosphate [internal] + Phosphoric acid [internal]. TI3001953, encoded by OSTLU_35308.
- H2O [internal] + Adenosine 5'-triphosphate [internal] + Solavetivol [internal] -> Solavetivol [external] + adenosine 5'-diphosphate [internal] + Phosphoric acid [internal]. TI3001954, encoded by OSTLU_35308.
- H2O [internal] + Adenosine 5'-triphosphate [internal] + (+)-Caryolan-1-ol [internal] -> (+)-Caryolan-1-ol [external] + adenosine 5'-diphosphate [internal] + Phosphoric acid [internal]. TI3001955, encoded by OSTLU_35308.
- H2O [internal] + alpha-Chamigrene [internal] + Adenosine 5'-triphosphate [internal] -> alpha-Chamigrene [external] + adenosine 5'-diphosphate [internal] + Phosphoric acid [internal]. TI3001956, encoded by OSTLU_35308.
- H2O [internal] + Adenosine 5'-triphosphate [internal] + germacra-1(10),4,11(13)-trien-12-ol [internal] -> germacra-1(10),4,11(13)-trien-12-ol [external] + adenosine 5'-diphosphate [internal] + Phosphoric acid [internal]. TI3001951, encoded by OSTLU_35308.
- H2O [internal] + avermitilol [internal] + Adenosine 5'-triphosphate [internal] -> adenosine 5'-diphosphate [internal] + Phosphoric acid [internal] + avermitilol [external]. TI3001952, encoded by OSTLU_35308.
- monoglyceride [external] <-> monoglyceride [internal]. TR0001297, encoded by OSTLU_24859.
- H2O [internal] + Adenosine 5'-triphosphate [internal] + (+)-Cubenene [internal] -> (+)-Cubenene [external] + adenosine 5'-diphosphate [internal] + Phosphoric acid [internal]. TI3001946, encoded by OSTLU_35308.
- H2O [internal] + Adenosine 5'-triphosphate [internal] + Nivalenol [internal] -> Nivalenol [external] + adenosine 5'-diphosphate [internal] + Phosphoric acid [internal]. TI3001947, encoded by OSTLU_35308.
- H2O [internal] + (+)-Germacrene D [internal] + Adenosine 5'-triphosphate [internal] -> (+)-Germacrene D [external] + adenosine 5'-diphosphate [internal] + Phosphoric acid [internal]. TI3001948, encoded by OSTLU_35308.
- H2O [internal] + alpha-Copaene [internal] + Adenosine 5'-triphosphate [internal] -> alpha-Copaene [external] + adenosine 5'-diphosphate [internal] + Phosphoric acid [internal]. TI3001949, encoded by OSTLU_35308.
- H2O [internal] + Adenosine 5'-triphosphate [internal] + parthenolide [internal] -> adenosine 5'-diphosphate [internal] + Phosphoric acid [internal] + parthenolide [external]. TI3001943, encoded by OSTLU_35308.
- H2O [internal] + Adenosine 5'-triphosphate [internal] + (-)-gamma-Cadinene [internal] -> (-)-gamma-Cadinene [external] + adenosine 5'-diphosphate [internal] + Phosphoric acid [internal]. TI3001945, encoded by OSTLU_35308.
- Trithionate [internal] <-> Trithionate [external]. TR0001281, encoded by OSTLU_28169 or OSTLU_48839 or OSTLU_119566 or OSTLU_33009 or OSTLU_31330.
- H2O [internal] + Adenosine 5'-triphosphate [internal] + (-)-beta-Santalene [internal] -> (-)-beta-Santalene [external] + adenosine 5'-diphosphate [internal] + Phosphoric acid [internal]. TI3001941, encoded by OSTLU_35308.
- L-Threonine [external] + H+ [external] -> L-Threonine [internal] + H+ [internal]. TO1000161, encoded by OSTLU_43398.
- H2O [internal] + Adenosine 5'-triphosphate [internal] + germacra-1(10),4,11(13)-trien-12-al [internal] -> germacra-1(10),4,11(13)-trien-12-al [external] + adenosine 5'-diphosphate [internal] + Phosphoric acid [internal]. TI3001979, encoded by OSTLU_35308.
- S-Alkyl-L-cysteine [external] + H+ [external] -> S-Alkyl-L-cysteine [internal] + H+ [internal]. TO1012174, encoded by OSTLU_43398.
- H2O [internal] + Adenosine 5'-triphosphate [internal] + alpha-Cedrene [internal] -> alpha-Cedrene [external] + adenosine 5'-diphosphate [internal] + Phosphoric acid [internal]. TI3001975, encoded by OSTLU_35308.
- H2O [internal] + (+)-valencene [internal] + Adenosine 5'-triphosphate [internal] -> (+)-valencene [external] + adenosine 5'-diphosphate [internal] + Phosphoric acid [internal]. TI3001976, encoded by OSTLU_35308.
- H2O [internal] + (-)-dihydrophaseic acid [internal] + Adenosine 5'-triphosphate [internal] -> (-)-dihydrophaseic acid [external] + adenosine 5'-diphosphate [internal] + Phosphoric acid [internal]. TI3001980, encoded by OSTLU_35308.
- N6,N6,N6-Trimethyl-L-lysine [external] + H+ [external] -> H+ [internal] + N6,N6,N6-Trimethyl-L-lysine [internal]. TO1002374, encoded by OSTLU_43398.
- H2O [internal] + (+)-delta-Cadinene [internal] + Adenosine 5'-triphosphate [internal] -> (+)-delta-Cadinene [external] + adenosine 5'-diphosphate [internal] + Phosphoric acid [internal]. TI3001981, encoded by OSTLU_35308.
- H2O [internal] + Adenosine 5'-triphosphate [internal] + cedrol [internal] -> adenosine 5'-diphosphate [internal] + cedrol [external] + Phosphoric acid [internal]. TI3001969, encoded by OSTLU_35308.
- H2O [internal] + Adenosine 5'-triphosphate [internal] + (11r)-dihydroartemisinic aldehyde [internal] -> (11r)-dihydroartemisinic aldehyde [external] + adenosine 5'-diphosphate [internal] + Phosphoric acid [internal]. TI3001964, encoded by OSTLU_35308.
- H2O [internal] + Adenosine 5'-triphosphate [internal] + Lubimin [internal] -> Lubimin [external] + adenosine 5'-diphosphate [internal] + Phosphoric acid [internal]. TI3001960, encoded by OSTLU_35308.
- H2O [internal] + alpha-Cubebene [internal] + Adenosine 5'-triphosphate [internal] -> alpha-Cubebene [external] + adenosine 5'-diphosphate [internal] + Phosphoric acid [internal]. TI3001961, encoded by OSTLU_35308.
- D-2-Aminoglutaric acid [external] + H+ [external] -> D-2-Aminoglutaric acid [internal] + H+ [internal]. TO1000186, encoded by OSTLU_43398.
- ethionine [external] + H+ [external] -> H+ [internal] + ethionine [internal]. TO1008093, encoded by OSTLU_43398.
- H2O [internal] + Adenosine 5'-triphosphate [internal] + (+)-(R)-Germacrene A [internal] -> adenosine 5'-diphosphate [internal] + Phosphoric acid [internal] + (+)-(R)-Germacrene A [external]. TI3001997, encoded by OSTLU_35308.
- H2O [internal] + Adenosine 5'-triphosphate [internal] + ABA [internal] -> ABA [external] + adenosine 5'-diphosphate [internal] + Phosphoric acid [internal]. TI3001998, encoded by OSTLU_35308.
- H2O [internal] + Adenosine 5'-triphosphate [internal] + (+)-alpha-Barbatene [internal] -> adenosine 5'-diphosphate [internal] + Phosphoric acid [internal] + (+)-alpha-Barbatene [external]. TI3001999, encoded by OSTLU_35308.
- H2O [internal] + Adenosine 5'-triphosphate [internal] + Levomenol [internal] -> Levomenol [external] + adenosine 5'-diphosphate [internal] + Phosphoric acid [internal]. TI3001993, encoded by OSTLU_35308.
- H2O [internal] + gossypol [internal] + Adenosine 5'-triphosphate [internal] -> gossypol [external] + adenosine 5'-diphosphate [internal] + Phosphoric acid [internal]. TI3001994, encoded by OSTLU_35308.
- H2O [internal] + Adenosine 5'-triphosphate [internal] + Roridin A [internal] -> adenosine 5'-diphosphate [internal] + Phosphoric acid [internal] + Roridin A [external]. TI3001995, encoded by OSTLU_35308.
- H2O [internal] + Adenosine 5'-triphosphate [internal] + gamma-bisabolene [internal] -> adenosine 5'-diphosphate [internal] + Phosphoric acid [internal] + gamma-bisabolene [external]. TI3001996, encoded by OSTLU_35308.
- 2-Aminosuccinamic acid [external] + H+ [external] -> 2-Aminosuccinamic acid [internal] + H+ [internal]. TO1000132, encoded by OSTLU_43398.
- homocysteine [external] + H+ [external] -> homocysteine [internal] + H+ [internal]. TO1000135, encoded by OSTLU_43398.
- H2O [internal] + Adenosine 5'-triphosphate [internal] + Bicyclogermacrene [internal] -> adenosine 5'-diphosphate [internal] + Phosphoric acid [internal] + Bicyclogermacrene [external]. TI3001986, encoded by OSTLU_35308.
- H2O [internal] + PR Toxin [internal] + Adenosine 5'-triphosphate [internal] -> PR Toxin [external] + adenosine 5'-diphosphate [internal] + Phosphoric acid [internal]. TI3001988, encoded by OSTLU_35308.
- H2O [internal] + (+)-beta-caryophyllene [internal] + Adenosine 5'-triphosphate [internal] -> adenosine 5'-diphosphate [internal] + (+)-beta-caryophyllene [external] + Phosphoric acid [internal]. TI3001989, encoded by OSTLU_35308.
- H2O [internal] + Adenosine 5'-triphosphate [internal] + (+)-5-epi-Aristolochene [internal] -> adenosine 5'-diphosphate [internal] + Phosphoric acid [internal] + (+)-5-epi-Aristolochene [external]. TI3001982, encoded by OSTLU_35308.
- d-erythro-3-hydroxyaspartate [external] + H+ [external] -> d-erythro-3-hydroxyaspartate [internal] + H+ [internal]. TO1021080, encoded by OSTLU_43398.
- H2O [internal] + Adenosine 5'-triphosphate [internal] + hemigossypol [internal] -> hemigossypol [external] + adenosine 5'-diphosphate [internal] + Phosphoric acid [internal]. TI3001983, encoded by OSTLU_35308.
- H2O [internal] + Adenosine 5'-triphosphate [internal] + (2e,6e)-farnesyl diphosphate [internal] -> (2e,6e)-farnesyl diphosphate [external] + adenosine 5'-diphosphate [internal] + Phosphoric acid [internal]. TI3001985, encoded by OSTLU_35308.
- H2O [internal] + (-)-Germacrene D [internal] + Adenosine 5'-triphosphate [internal] -> (-)-Germacrene D [external] + adenosine 5'-diphosphate [internal] + Phosphoric acid [internal]. TI3001990, encoded by OSTLU_35308.
- 2-Pyrrolidinecarboxylic acid [external] + H+ [external] -> 2-Pyrrolidinecarboxylic acid [internal] + H+ [internal]. TO1000129, encoded by OSTLU_43398.
- 6-Aminopurine [external] + H+ [external] -> 6-Aminopurine [internal] + H+ [internal]. TO1000128, encoded by OSTLU_49824.
- 2-aminoisobutyric acid [external] + H+ [external] -> 2-aminoisobutyric acid [internal] + H+ [internal]. TO1002302, encoded by OSTLU_43398.
- H2O [internal] + VM-26 [internal] + Adenosine 5'-triphosphate [internal] -> VM-26 [external] + adenosine 5'-diphosphate [internal] + Phosphoric acid [internal]. TI3001539, encoded by OSTLU_35503.
- H2O [internal] + adenosine 3',5'-phosphate [internal] + Adenosine 5'-triphosphate [internal] -> adenosine 3',5'-phosphate [external] + adenosine 5'-diphosphate [internal] + Phosphoric acid [internal]. TI3001535, encoded by OSTLU_48483.
- H2O [internal] + Adenosine 5'-triphosphate [internal] + cyclic pyranopterin monophosphate [internal] -> adenosine 5'-diphosphate [internal] + Phosphoric acid [internal] + cyclic pyranopterin monophosphate [external]. TI3000688, encoded by OSTLU_50812 or OSTLU_13171 or OSTLU_28662.
- d-xylose [external] + H+ [external] -> d-xylose [internal] + H+ [internal]. TO1000154, encoded by OSTLU_34203.
- H2O [internal] + Etoposide [internal] + Adenosine 5'-triphosphate [internal] -> Etoposide [external] + adenosine 5'-diphosphate [internal] + Phosphoric acid [internal]. TI3001540, encoded by OSTLU_35503.
- threo-3-Hydroxy-D-aspartate [external] + H+ [external] -> threo-3-Hydroxy-D-aspartate [internal] + H+ [internal]. TO1021056, encoded by OSTLU_43398.
- 2-Amino-3-methylbutyric acid [external] + H+ [external] -> 2-Amino-3-methylbutyric acid [internal] + H+ [internal]. TO1000156, encoded by OSTLU_43398.
- H2O [internal] + Adenosine 5'-triphosphate [internal] + vincristine [internal] -> adenosine 5'-diphosphate [internal] + Phosphoric acid [internal] + vincristine [external]. TI3001554, encoded by OSTLU_35503.
- n-acetyl-l-citrulline [external] + H+ [external] -> n-acetyl-l-citrulline [internal] + H+ [internal]. TO1011209, encoded by OSTLU_43398.
- D-Proline [external] + H+ [external] -> H+ [internal] + D-Proline [internal]. TO1000567, encoded by OSTLU_43398.
- 7,8-Dihydrobiopterin [external] + H+ [external] -> 7,8-Dihydrobiopterin [internal] + H+ [internal]. TO1001895, encoded by OSTLU_35682.
- l-threo-7,8-dihydrobiopterin [external] + H+ [external] -> l-threo-7,8-dihydrobiopterin [internal] + H+ [internal]. TO1021493, encoded by OSTLU_35682.
- l-histidine [external] + H+ [external] -> l-histidine [internal] + H+ [internal]. TO1000119, encoded by OSTLU_43398.
- D-Alanine [external] + H+ [external] -> D-Alanine [internal] + H+ [internal]. TO1000117, encoded by OSTLU_43398.
- L-Leucine [external] + H+ [external] -> L-Leucine [internal] + H+ [internal]. TO1000107, encoded by OSTLU_43398.
- D-Cysteine [external] + H+ [external] -> D-Cysteine [internal] + H+ [internal]. TO1000587, encoded by OSTLU_43398.
- S-Butyl-DL-homocysteine-S,R-sulfoximine [external] + H+ [external] -> H+ [internal] + S-Butyl-DL-homocysteine-S,R-sulfoximine [internal]. TO1002765, encoded by OSTLU_43398.
- d-arginine [external] + H+ [external] -> d-arginine [internal] + H+ [internal]. TO1000586, encoded by OSTLU_43398.
- D-2-Amino-4-(methylthio)butyric acid [external] + H+ [external] -> H+ [internal] + D-2-Amino-4-(methylthio)butyric acid [internal]. TO1000637, encoded by OSTLU_43398.
- L-4-Aspartyl phosphate [external] + H+ [external] -> L-4-Aspartyl phosphate [internal] + H+ [internal]. TO1001977, encoded by OSTLU_43398.
- d-alpha-amino-beta-phenylpropionic acid [external] + H+ [external] -> d-alpha-amino-beta-phenylpropionic acid [internal] + H+ [internal]. TO1001526, encoded by OSTLU_43398.
- D-2-Aminobutyric acid [external] + H+ [external] -> D-2-Aminobutyric acid [internal] + H+ [internal]. TO1001523, encoded by OSTLU_43398.
- beta-D-Glucose [external] -> beta-D-Glucose [internal]. TO0000190, encoded by OSTLU_3240 or OSTLU_52000.
- D-2-Amino-3-hydroxybutyric acid [external] + H+ [external] -> H+ [internal] + D-2-Amino-3-hydroxybutyric acid [internal]. TO1000611, encoded by OSTLU_43398.
- H+ [external] + D-Glutamine [external] -> D-Glutamine [internal] + H+ [internal]. TO1000610, encoded by OSTLU_43398.
- 2-(Methylamino)benzoic acid [external] + H+ [external] -> H+ [internal] + 2-(Methylamino)benzoic acid [internal]. TO1001928, encoded by OSTLU_43398.